One subsystem of Phycisphaera-mikurensis (paromita98/RECONSTRUCTION-OF-GENOME-SCALE-METABOLIC-MODEL), a genome-scale metabolic model of Phycisphaera mikurensis: 8 reactions and 1 gene.

reaction | equation | compartment | EC | gene rule | PMID
ATP:D-glucose 6-phosphotransferase | ATP + D-Glucose -> H+ + ADP + D-glucose-6-phosphate | cytosol | 2.7.1.1, 2.7.1.2 | - | -
alpha-D-Glucose 1-phosphate 1,6-phosphomutase | Glucose-1-phosphate <-> D-glucose-6-phosphate | cytosol | 5.4.2.2, 2.7.5.1 | NC_017080_1_632109_633446 | -
D-Ribose 1,5-phosphomutase | Ribose 1-phosphate <-> ribose-5-phosphate | cytosol | 5.4.2.2, 2.7.5.1 | NC_017080_1_632109_633446 | -
ATP:beta-D-glucose 6-phosphotransferase | beta-D-Glucose + ATP -> H+ + ADP + beta-D-Glucose 6-phosphate | cytosol | 2.7.1.1, 2.7.1.2 | - | -
alpha-D-glucose 1,6-phosphomutase | Glucose-1-phosphate <-> beta-D-Glucose 6-phosphate | cytosol | 5.4.2.2, 2.7.5.1 | NC_017080_1_632109_633446 | -
alpha-D-Hexose 1-phosphate 1,6-phosphomutase | alpha-D-Hexose 1-phosphate <-> alpha-D-Hexose 6-phosphate | cytosol | 5.4.2.2, 2.7.5.1 | NC_017080_1_632109_633446 | -
D-Ribose 1,5-phosphomutase | Ribose 1-phosphate <-> alpha-D-Ribose 5-phosphate | cytosol | 5.4.2.2, 2.7.5.1 | NC_017080_1_632109_633446 | -
ATP:alpha-D-glucose 6-phosphotransferase | ATP + ALPHA-D-GLUCOSE -> H+ + ADP + 6-O-phosphonato-alpha-D-glucopyranose | cytosol | 2.7.1.1, 2.7.1.2 | - | -

Subsystem: GDP-glucose biosynthesis